One subsystem of Path2Models BMID000000140408, a genome-scale metabolic model of Salmonella enterica subsp. enterica serovar Paratyphi B: 19 reactions and 17 genes.
The model assigns no subsystems; reactions are grouped by the KEGG pathway of their KEGG reaction, so a group may be only a fragment of its pathway. Arrows are two-way because the pipeline did not curate directions.

reaction | equation | compartment | EC | gene rule | PMID
L-aspartate:oxygen oxidoreductase | L-aspartate + O2 <=> 2-iminobutanedioate + dihydrogen peroxide + protium(1+) | intracellular | 1.4.3.16 | spq:SPAB_00335 | 9847135
glycerone phosphate:iminosuccinate alkyltransferase (cyclizing) | 2-iminobutanedioate + 3-hydroxy-2-oxopropyl phosphate <=> pyridine-2,3-dicarboxylic acid + 2 H2O + phosphate | intracellular | 2.5.1.72 | spq:SPAB_02768 | 9847135
Nicotinate-nucleotide:pyrophosphate phosphoribosyltransferase (carboxylating) | pyridine-2,3-dicarboxylic acid + 5-O-phosphono-alpha-D-ribofuranose 1-(trihydrogen diphosphate) + protium(1+) <=> 1-(5-O-phosphonato-beta-D-ribofuranosyl)pyridinium-3-carboxylate + diphosphate + dioxidocarbon | intracellular | 2.4.2.19 | spq:SPAB_00181 | 9847135
Deamino-NAD+ nucleotidohydrolase | deamido-NAD(+) + H2O <=> 5'-O-phosphonatoadenosine + 1-(5-O-phosphonato-beta-D-ribofuranosyl)pyridinium-3-carboxylate + 2 protium(1+) | intracellular | 3.6.1.9 | spq:SPAB_05156 | 9847135
deamido-NAD+:ammonia ligase (AMP-forming) | ATP(3-) + deamido-NAD(+) + NH4(+) <=> 5'-O-phosphonatoadenosine + diphosphate + adenosine 5'-{3-[1-(3-carbamoylpyridinio)-1,4-anhydro-D-ribitol-5-yl] diphosphate} + 2 protium(1+) | intracellular | 6.3.5.1 | spq:SPAB_02031 | 9847135
NAD+ phosphohydrolase | adenosine 5'-{3-[1-(3-carbamoylpyridinio)-1,4-anhydro-D-ribitol-5-yl] diphosphate} + H2O <=> 5'-O-phosphonatoadenosine + nicotinamide D-ribonucleotide + 2 protium(1+) | intracellular | 3.6.1.9 | spq:SPAB_05156 | 9847135
Deamido-NAD+:L-glutamine amido-ligase (AMP-forming) | ATP(3-) + deamido-NAD(+) + L-glutamine + H2O <=> 5'-O-phosphonatoadenosine + diphosphate + adenosine 5'-{3-[1-(3-carbamoylpyridinio)-1,4-anhydro-D-ribitol-5-yl] diphosphate} + L-glutamate + 2 protium(1+) | intracellular | 6.3.5.1 | spq:SPAB_02031 | 9847135
ATP:nicotinamide-nucleotide adenylyltransferase | ATP(3-) + nicotinamide D-ribonucleotide <=> diphosphate + adenosine 5'-{3-[1-(3-carbamoylpyridinio)-1,4-anhydro-D-ribitol-5-yl] diphosphate} | intracellular | 2.7.7.1 | spq:SPAB_02905 | 9847135
NADPH:NAD+ oxidoreductase | 2'-O-phosphonatoadenosine 5'-{3-[1-(3-carbamoyl-1,4-dihydropyridin-1-yl)-1,4-anhydro-D-ribitol-5-yl] diphosphate} + adenosine 5'-{3-[1-(3-carbamoylpyridinio)-1,4-anhydro-D-ribitol-5-yl] diphosphate} <=> 2'-O-phosphonatoadenosine 5'-{3-[1-(3-carbamoylpyridinio)-1,4-anhydro-D-ribitol-5-yl] diphosphate} + adenosine 5'-{3-[1-(3-carbamoyl-1,4-dihydropyridin-1-yl)-1,4-anhydro-D-ribitol-5-yl] diphosphate} | intracellular | 1.6.1.2 | spq:SPAB_05111 or spq:SPAB_01835 or spq:SPAB_01836 or GCXI-5278 | 9847135
L-aspartate:NAD+ oxidoreductase (deaminating) | L-aspartate + adenosine 5'-{3-[1-(3-carbamoylpyridinio)-1,4-anhydro-D-ribitol-5-yl] diphosphate} <=> 2-iminobutanedioate + adenosine 5'-{3-[1-(3-carbamoyl-1,4-dihydropyridin-1-yl)-1,4-anhydro-D-ribitol-5-yl] diphosphate} + 2 H(+) | intracellular | 1.4.1.21 | spq:SPAB_00335 | 9847135
L-aspartate:NADP+ oxidoreductase (deaminating) | L-aspartate + 2'-O-phosphonatoadenosine 5'-{3-[1-(3-carbamoylpyridinio)-1,4-anhydro-D-ribitol-5-yl] diphosphate} <=> 2-iminobutanedioate + 2'-O-phosphonatoadenosine 5'-{3-[1-(3-carbamoyl-1,4-dihydropyridin-1-yl)-1,4-anhydro-D-ribitol-5-yl] diphosphate} + 2 H(+) | intracellular | 1.4.1.21 | spq:SPAB_00335 | 9847135
ATP:NAD+ 2'-phosphotransferase | ATP(3-) + adenosine 5'-{3-[1-(3-carbamoylpyridinio)-1,4-anhydro-D-ribitol-5-yl] diphosphate} <=> adenosine 5'-(trihydrogen diphosphate) + 2'-O-phosphonatoadenosine 5'-{3-[1-(3-carbamoylpyridinio)-1,4-anhydro-D-ribitol-5-yl] diphosphate} + protium(1+) | intracellular | 2.7.1.23 | spq:SPAB_01835 or spq:SPAB_01836 or spq:SPAB_05111 | 9847135
N-Ribosylnicotinamide:orthophosphate ribosyltransferase | N-ribosylnicotinamide + phosphate <=> nicotinamide + D-ribose 1-phosphate + protium(1+) | intracellular | 2.4.2.1 | spq:SPAB_05750 | 9847135
Nicotinamide amidohydrolase | nicotinamide + H2O <=> nicotinate + NH4(+) | intracellular | 3.5.1.19 | spq:SPAB_02051 | 9847135
Nicotinate D-ribonucleoside:orthophosphate ribosyltransferase | D-ribosylnicotinate + phosphate <=> nicotinate + D-ribose 1-phosphate + H(+) | intracellular | 2.4.2.1 | spq:SPAB_05750 | 9847135
Nicotinate D-ribonucleotide:diphosphate phosphoribosyltransferase | 1-(5-O-phosphonato-beta-D-ribofuranosyl)pyridinium-3-carboxylate + diphosphate <=> nicotinate + 5-O-phosphono-alpha-D-ribofuranose 1-(trihydrogen diphosphate) | intracellular | 2.4.2.11 | spq:SPAB_02503 | 9847135
Nicotinamide ribonucleotide phosphohydrolase | nicotinamide D-ribonucleotide + H2O <=> N-ribosylnicotinamide + phosphate | intracellular | 3.1.3.5 | spq:SPAB_00644 or spq:SPAB_03073 or spq:SPAB_03641 or spq:SPAB_05736 | 9847135
Nicotinate D-ribonucleotide phosphohydrolase | 1-(5-O-phosphonato-beta-D-ribofuranosyl)pyridinium-3-carboxylate + H2O <=> D-ribosylnicotinate + phosphate | intracellular | 3.1.3.5 | spq:SPAB_00644 or spq:SPAB_03073 or spq:SPAB_03641 or spq:SPAB_05736 | 9847135
ATP:nicotinamide-nucleotide adenylyltransferase | ATP(3-) + 1-(5-O-phosphonato-beta-D-ribofuranosyl)pyridinium-3-carboxylate <=> diphosphate + deamido-NAD(+) | intracellular | 2.7.7.1 | spq:SPAB_02905 | 9847135

Subsystem: Nicotinate and nicotinamide metabolism